Arginine and proline metabolism in an organism or community that the file does not name
Subsystem of Ochrobactrum_A_rhizosphaerae_MAG_03__testmultiplegenomes.RAST.fbamodel (TheMEMOLab/SalmonMicrobialGenomeAtlas_SMGA), a genome-scale metabolic model of an organism or community that the file does not name. It holds 27 reactions and 43 genes.
The model file names no subsystems; reactions are grouped by the subsystem or pathway that their identifiers have in BiGG, VMH, KEGG or MetaCyc, so a group may be only a fragment of its pathway.

1. trans-4-Hydroxy-L-proline 2-epimerase (rxn02360_c0), EC 5.1.1.8
   trans-4-Hydroxy-L-proline <-> cis-4-Hydroxy-D-proline  (cytosol_0)
   Genes: Ochrobactrum_A_rhizosphaerae_MAG_03__testmultiplegenomes.RAST.CDS.1961

2. Creatinine iminohydrolase (rxn02090_c0), EC 3.5.4.1, 3.5.4.21
   H2O + H+ + Creatinine <-> NH3 + N-Methylhydantoin  (cytosol_0)
   Genes: Ochrobactrum_A_rhizosphaerae_MAG_03__testmultiplegenomes.RAST.CDS.1679

3. N-Methylimidazolidine-2,4-dione amidohydrolase (ATP-hydrolysing) (rxn02281_c0), EC 3.5.2.14
   2 H2O + ATP + N-Methylhydantoin -> ADP + Phosphate + 2 H+ + N-Carbamoylsarcosine  (cytosol_0)
   Genes: Ochrobactrum_A_rhizosphaerae_MAG_03__testmultiplegenomes.RAST.CDS.1228 or Ochrobactrum_A_rhizosphaerae_MAG_03__testmultiplegenomes.RAST.CDS.1229

4. 1-Pyrroline-4-hydroxy-2-carboxylate aminohydrolase (decyclizing) (rxn01635_c0), EC 3.5.4.22
   NH3 + 2,5-Dioxopentanoate -> H2O + H+ + 1-Pyrroline-4-hydroxy-2-carboxylate  (cytosol_0)
   Genes: Ochrobactrum_A_rhizosphaerae_MAG_03__testmultiplegenomes.RAST.CDS.1122

5. N2-Acetyl-L-ornithine:2-oxoglutarate aminotransferase (rxn01637_c0), EC 2.6.1.11
   2-Oxoglutarate + N-Acetylornithine <-> L-Glutamate + 2-Acetamido-5-oxopentanoate  (cytosol_0)
   Genes: Ochrobactrum_A_rhizosphaerae_MAG_03__testmultiplegenomes.RAST.CDS.1298

6. ATP:L-glutamate 5-phosphotransferase (rxn00179_c0), EC 2.7.2.11
   ATP + L-Glutamate -> ADP + L-Glutamyl 5-phosphate  (cytosol_0)
   Genes: Ochrobactrum_A_rhizosphaerae_MAG_03__testmultiplegenomes.RAST.CDS.1490

7. L glutamate 5 semialdehyde NADP plus 5 oxidoreductase phosphorylating (rxn02373_c0), EC 1.2.1.41
   NADPH + H+ + L-Glutamyl 5-phosphate -> NADP + Phosphate + L-Glutamate5-semialdehyde  (cytosol_0)
   Genes: Ochrobactrum_A_rhizosphaerae_MAG_03__testmultiplegenomes.RAST.CDS.1491

8. L-glutamate 5-semialdehyde dehydratase (spontaneous) (rxn02374_c0)
   L-Glutamate5-semialdehyde -> H2O + H+ + 1-Pyrroline-5-carboxylate  (cytosol_0)
   Genes: unknown gene

9. Proline dehydrogenase (rxn09188_c0), EC 1.5.99.8
   FAD + L-Proline <-> FADH2 + 1-Pyrroline-5-carboxylate  (cytosol_0)
   Genes: Ochrobactrum_A_rhizosphaerae_MAG_03__testmultiplegenomes.RAST.CDS.1656

10. L-Proline:NADP+ 5-oxidoreductase (rxn00931_c0), EC 1.5.1.2
   NADP + L-Proline <-> NADPH + 2 H+ + 1-Pyrroline-5-carboxylate  (cytosol_0)
   Genes: Ochrobactrum_A_rhizosphaerae_MAG_03__testmultiplegenomes.RAST.CDS.3320

11. L-Proline:NAD+ 5-oxidoreductase (rxn00929_c0), EC 1.5.1.2
   NAD + L-Proline <-> NADH + 2 H+ + 1-Pyrroline-5-carboxylate  (cytosol_0)
   Genes: Ochrobactrum_A_rhizosphaerae_MAG_03__testmultiplegenomes.RAST.CDS.3320

12. L-Glutamate 5-semialdehyde:NAD+ oxidoreductase (rxn00183_c0), EC 1.2.1.88, 1.5.1.12
   H2O + NAD + L-Glutamate5-semialdehyde -> NADH + L-Glutamate + 2 H+  (cytosol_0)
   Genes: Ochrobactrum_A_rhizosphaerae_MAG_03__testmultiplegenomes.RAST.CDS.1656

13. Acetyl-CoA:L-glutamate N-acetyltransferase (rxn00192_c0), EC 2.3.1.1
   Acetyl-CoA + L-Glutamate -> CoA + H+ + N-Acetyl-L-glutamate  (cytosol_0)
   Genes: (Ochrobactrum_A_rhizosphaerae_MAG_03__testmultiplegenomes.RAST.CDS.129 or Ochrobactrum_A_rhizosphaerae_MAG_03__testmultiplegenomes.RAST.CDS.1024) or (Ochrobactrum_A_rhizosphaerae_MAG_03__testmultiplegenomes.RAST.CDS.1256 or Ochrobactrum_A_rhizosphaerae_MAG_03__testmultiplegenomes.RAST.CDS.2812 or Ochrobactrum_A_rhizosphaerae_MAG_03__testmultiplegenomes.RAST.CDS.1025 or Ochrobactrum_A_rhizosphaerae_MAG_03__testmultiplegenomes.RAST.CDS.2690 or Ochrobactrum_A_rhizosphaerae_MAG_03__testmultiplegenomes.RAST.CDS.165 or Ochrobactrum_A_rhizosphaerae_MAG_03__testmultiplegenomes.RAST.CDS.788 or Ochrobactrum_A_rhizosphaerae_MAG_03__testmultiplegenomes.RAST.CDS.1538 or Ochrobactrum_A_rhizosphaerae_MAG_03__testmultiplegenomes.RAST.CDS.2683 or Ochrobactrum_A_rhizosphaerae_MAG_03__testmultiplegenomes.RAST.CDS.1488 or Ochrobactrum_A_rhizosphaerae_MAG_03__testmultiplegenomes.RAST.CDS.1628 or Ochrobactrum_A_rhizosphaerae_MAG_03__testmultiplegenomes.RAST.CDS.1547 or Ochrobactrum_A_rhizosphaerae_MAG_03__testmultiplegenomes.RAST.CDS.538 or Ochrobactrum_A_rhizosphaerae_MAG_03__testmultiplegenomes.RAST.CDS.915 or Ochrobactrum_A_rhizosphaerae_MAG_03__testmultiplegenomes.RAST.CDS.1982 or Ochrobactrum_A_rhizosphaerae_MAG_03__testmultiplegenomes.RAST.CDS.289 or Ochrobactrum_A_rhizosphaerae_MAG_03__testmultiplegenomes.RAST.CDS.814 or Ochrobactrum_A_rhizosphaerae_MAG_03__testmultiplegenomes.RAST.CDS.1068)

14. N2-Acetyl-L-ornithine:L-glutamate N-acetyltransferase (rxn01636_c0), EC 2.3.1.35
   L-Glutamate + N-Acetylornithine <-> Ornithine + N-Acetyl-L-glutamate  (cytosol_0)
   Genes: Ochrobactrum_A_rhizosphaerae_MAG_03__testmultiplegenomes.RAST.CDS.1024

15. L ornithine carboxy lyase putrescine forming (rxn00470_c0), EC 4.1.1.17
   Ornithine + H+ -> CO2 + Putrescine  (cytosol_0)
   Genes: Ochrobactrum_A_rhizosphaerae_MAG_03__testmultiplegenomes.RAST.CDS.2684

16. carboxyspermidine NADP plus oxidoreductase (rxn15947_c0), EC 1.5.1.-, 1.5.1.43
   NADPH + H+ + Putrescine + L-Aspartate4-semialdehyde <-> H2O + NADP + (2S)-2-amino-5-[(3-aminopropyl)amino]pentanoate  (cytosol_0)
   Genes: Ochrobactrum_A_rhizosphaerae_MAG_03__testmultiplegenomes.RAST.CDS.1341

17. carboxyspermidine carboxy-lyase (spermidine-forming) (rxn15949_c0), EC 4.1.1.-, 4.1.1.96
   H+ + (2S)-2-amino-5-[(3-aminopropyl)amino]pentanoate -> CO2 + Spermidine  (cytosol_0)
   Genes: Ochrobactrum_A_rhizosphaerae_MAG_03__testmultiplegenomes.RAST.CDS.1340

18. L ornithine ammonia lyase cyclizing L proline forming (rxn00471_c0), EC 4.3.1.12
   Ornithine -> NH3 + L-Proline  (cytosol_0)
   Genes: Ochrobactrum_A_rhizosphaerae_MAG_03__testmultiplegenomes.RAST.CDS.234

19. Carbamoyl-phosphate:L-ornithine carbamoyltransferase (rxn01019_c0), EC 2.1.3.3
   Ornithine + Carbamoylphosphate -> Phosphate + H+ + Citrulline  (cytosol_0)
   Genes: Ochrobactrum_A_rhizosphaerae_MAG_03__testmultiplegenomes.RAST.CDS.1299

20. ATP:N-acetyl-L-glutamate 5-phosphotransferase (rxn01917_c0), EC 2.7.2.8
   ATP + N-Acetyl-L-glutamate <-> ADP + n-acetylglutamyl-phosphate  (cytosol_0)
   Genes: Ochrobactrum_A_rhizosphaerae_MAG_03__testmultiplegenomes.RAST.CDS.860

21. N acetyl L glutamate 5 semialdehyde NADP plus 5 oxidoreductase phosphrylating (rxn02465_c0), EC 1.2.1.38
   NADPH + H+ + n-acetylglutamyl-phosphate -> NADP + Phosphate + 2-Acetamido-5-oxopentanoate  (cytosol_0)
   Genes: Ochrobactrum_A_rhizosphaerae_MAG_03__testmultiplegenomes.RAST.CDS.3318

22. 4-Guanidinobutanamide amidohydrolase (rxn02275_c0), EC 3.5.1.4
   H2O + 4-Guanidinobutanamide -> NH3 + 4-Guanidinobutanoate  (cytosol_0)
   Genes: Ochrobactrum_A_rhizosphaerae_MAG_03__testmultiplegenomes.RAST.CDS.1031

23. L-Arginine amidinohydrolase (rxn00394_c0), EC 3.5.3.1
   H2O + L-Arginine -> Ornithine + Urea  (cytosol_0)
   Genes: Ochrobactrum_A_rhizosphaerae_MAG_03__testmultiplegenomes.RAST.CDS.1533

24. Agmatine amidinohydrolase (rxn00858_c0), EC 3.5.3.11
   H2O + Agmatine -> Urea + Putrescine  (cytosol_0)
   Genes: Ochrobactrum_A_rhizosphaerae_MAG_03__testmultiplegenomes.RAST.CDS.3319

25. 4-Aminobutyraldehyde:NAD+ oxidoreductase (rxn01459_c0), EC 1.2.1.3
   H2O + NADP + 4-Aminobutanal -> NADPH + 2 H+ + GABA  (cytosol_0)
   Genes: Ochrobactrum_A_rhizosphaerae_MAG_03__testmultiplegenomes.RAST.CDS.2608 or Ochrobactrum_A_rhizosphaerae_MAG_03__testmultiplegenomes.RAST.CDS.382 or Ochrobactrum_A_rhizosphaerae_MAG_03__testmultiplegenomes.RAST.CDS.827

26. 4-aminobutanal:NAD+ 1-oxidoreductase (rxn01851_c0), EC 1.2.1.-, 1.2.1.19, 1.2.1.3
   H2O + NAD + 4-Aminobutanal -> NADH + 2 H+ + GABA  (cytosol_0)
   Genes: Ochrobactrum_A_rhizosphaerae_MAG_03__testmultiplegenomes.RAST.CDS.827 or Ochrobactrum_A_rhizosphaerae_MAG_03__testmultiplegenomes.RAST.CDS.382 or Ochrobactrum_A_rhizosphaerae_MAG_03__testmultiplegenomes.RAST.CDS.2608

27. Agmatine iminohydrolase (rxn01029_c0), EC 3.5.3.12
   H2O + Agmatine -> NH3 + N-Carbamoylputrescine  (cytosol_0)
   Genes: Ochrobactrum_A_rhizosphaerae_MAG_03__testmultiplegenomes.RAST.CDS.1472